Protein export - Alteromonas sp. B31-7
KEGG pathway altb03060
Organism: Alteromonas sp. B31-7 (Prokaryotes > Bacteria > other Gammaproteobacteria > Alteromonas)
Projected from a reference pathway through KEGG orthologs, so not all of it need apply to this organism.
Only part of this genome's gene assignments is listed here.
Class: Genetic Information Processing > Folding, sorting and degradation

Genes
- ffs (IUA53_14540): signal recognition particle 4.5S RNA [K01983]
- secA (IUA53_04890): preprotein translocase subunit SecA [K03070; EC 7.4.2.8]
- secB (IUA53_17780): preprotein translocase subunit SecB [K03071]
- secE (IUA53_01985): preprotein translocase subunit SecE [K03073]
- secF (IUA53_06150): preprotein translocase subunit SecF [K03074]
- secG (IUA53_08670): preprotein translocase subunit SecG [K03075]
- secY (IUA53_02540): preprotein translocase subunit SecY [K03076]
- lepB (IUA53_06560): signal peptidase I [K03100; EC 3.4.21.89]
- lspA (IUA53_06425): signal peptidase II [K03101; EC 3.4.23.36]
- ffh (IUA53_12935): signal recognition particle subunit SRP54 [K03106; EC 3.6.5.4]
- ftsY (IUA53_02185): fused signal recognition particle receptor [K03110]
- tatA (IUA53_17680): sec-independent protein translocase protein TatA [K03116]
- tatB (IUA53_17675): sec-independent protein translocase protein TatB [K03117]
- tatC (IUA53_17670): sec-independent protein translocase protein TatC [K03118]
- yajC (IUA53_06140): preprotein translocase subunit YajC [K03210]
- yidC (IUA53_20195): YidC/Oxa1 family membrane protein insertase [K03217]
- secD (IUA53_16195): SecD/SecF fusion protein [K12257]
